Arginine and proline metabolism - Streptococcus thermophilus S9
KEGG pathway sths00330
Organism: Streptococcus thermophilus S9 (Prokaryotes > Bacteria > Bacilli > Streptococcus)
The steps and any description are KEGG's general ones. This genome's genes are matched to them by orthology.
Class: Metabolism > Amino acid metabolism

## Proline biosynthesis, glutamate => proline (module M00015, complete in this genome)
1. L-Glutamate => L-Glutamyl 5-phosphate. ATP + L-Glutamate <=> ADP + L-Glutamyl 5-phosphate (R00239, EC 2.7.2.11). Catalysed by glutamate 5-kinase: AVT04_06510.
2. L-Glutamyl 5-phosphate => L-Glutamate 5-semialdehyde. L-Glutamate 5-semialdehyde + Orthophosphate + NADP+ <=> L-Glutamyl 5-phosphate + NADPH + H+ (R03313, EC 1.2.1.41). Catalysed by glutamate-5-semialdehyde dehydrogenase: AVT04_06515.
3. L-Glutamate 5-semialdehyde <=> (S)-1-Pyrroline-5-carboxylate. L-Glutamate 5-semialdehyde <=> (S)-1-Pyrroline-5-carboxylate + H2O (R03314). Non-enzymatic.
4. (S)-1-Pyrroline-5-carboxylate <=> L-Proline. L-Proline + NADP+ <=> (S)-1-Pyrroline-5-carboxylate + NADPH + H+ (R01251, EC 1.5.1.2). Catalysed by pyrroline-5-carboxylate reductase: AVT04_05820.

## Further reactions
Agmatine => Putrescine. Agmatine + H2O <=> Putrescine + Urea (R01157, EC 3.5.3.11). Catalysed by agmatinase: AVT04_00505.
(S)-1-Pyrroline-5-carboxylate <=> L-Proline. L-Proline + NAD+ <=> (S)-1-Pyrroline-5-carboxylate + NADH + H+ (R01248, EC 1.5.1.2). Catalysed by pyrroline-5-carboxylate reductase: AVT04_05820.
L-1-Pyrroline-3-hydroxy-5-carboxylate => Hydroxyproline. Hydroxyproline + NAD+ <=> L-1-Pyrroline-3-hydroxy-5-carboxylate + NADH + H+ (R03291, EC 1.5.1.2). Catalysed by pyrroline-5-carboxylate reductase: AVT04_05820.
L-1-Pyrroline-3-hydroxy-5-carboxylate => Hydroxyproline. Hydroxyproline + NADP+ <=> L-1-Pyrroline-3-hydroxy-5-carboxylate + NADPH + H+ (R03293, EC 1.5.1.2). Catalysed by pyrroline-5-carboxylate reductase: AVT04_05820.

## Modules complete in this genome
Proline biosynthesis, glutamate => proline (M00015)
